Ubiquinone Biosynthesis in Saccharomyces cerevisiae S288C
Subsystem of test_functions (tlawrence3/Tasmanian-Devil), a genome-scale metabolic model of Saccharomyces cerevisiae S288C. It holds 5 reactions.
The model file names no subsystems; reactions are grouped by the subsystem or pathway that their identifiers have in BiGG, VMH, KEGG or MetaCyc, so a group may be only a fragment of its pathway.

1. 3  4 hydroxyphenyl  lactate formation, EC 1.1.1.222, 1.1.1.237
   3 4 Hydroxyphenyl pyruvate → 3 4 Hydroxyphenyl lactate  (mitochondrion)

2. 4 hydroxycinnamate formation, EC 4.2.1.-
   3 4 Hydroxyphenyl lactate → trans 4 Hydroxycinnamate  (mitochondrion)

3. P coumaroyl CoA formation, EC 6.2.1.12
   trans 4 Hydroxycinnamate + Coenzyme_A → p coumaroyl CoA  (mitochondrion)

4. 4 hydroxybenzoyl CoA formation
   Coenzyme_A + p coumaroyl CoA → 4 hydroxybenoyl CoA + Acetyl_CoA  (mitochondrion)

5. 4 hydroxybenzoate formation, EC 3.1.2.23
   4 hydroxybenoyl CoA → 4_Hydroxybenzoate + Coenzyme_A  (mitochondrion)